B_wexlerae (DriesClose/Validation-PaRMMoSaHN): Reactions with no subsystem (part 1 of 2)
Organism: an organism or community that the file does not name
214 reactions and 104 genes.

- Phosphoenolpyruvate [cytosol] + TRHL [extracellular space] → Pyruvate [cytosol] + Trehalose 6-phosphate [cytosol]. trehalose transport via PEP:Pyr PTS, encoded by KMAKEL_07795 or KMAKEL_18645.
- H+ [extracellular space] + Pyruvate [extracellular space] ⇌ H+ [cytosol] + Pyruvate [cytosol]. pyruvate reversible transport via proton symport, encoded by KMAKEL_12145.
- Phosphoenolpyruvate [cytosol] + L-Ascorbate [extracellular space] ⇌ Pyruvate [cytosol] + L-Ascorbate 6-phosphate [cytosol]. L-ascorbate transport via PEP:Pyr PTS (periplasm), encoded by KMAKEL_12090.
- H2O [cytosol] + ATP [cytosol] + L-Glutamate [extracellular space] → Phosphate [cytosol] + H+ [cytosol] + ADP [cytosol] + L-Glutamate [cytosol]. ATP phosphohydrolase (polar-amino-acid-importing) (EC 3.6.3.21), encoded by KMAKEL_11285 or KMAKEL_12725. MetaNetX MNXR100299.
- L-Glutamate [extracellular space] + H+ [extracellular space] ⇌ H+ [cytosol] + L-Glutamate [cytosol]. GLUt2, encoded by KMAKEL_07130 or KMAKEL_10665.
- L-Glutamate [extracellular space] + Na+ [extracellular space] ⇌ L-Glutamate [cytosol] + Na+ [cytosol]. Na+/glutamate symport, encoded by KMAKEL_07130 or KMAKEL_10665.
- 36.5027 H2O + 0.0051655 TPP + 0.0051655 Riboflavin + 41.3099 ATP + 0.0051655 NAD + 0.302882 L-Glutamate + 0.302882 L-Glutamine + 0.0051655 NADP + 0.0434227 UTP + 0.0051655 FAD + 0.0051655 Pyridoxal phosphate + 0.131708 L-Methionine + 0.0051655 S-Adenosyl-L-methionine + 0.0051655 CoA + 0.25153 L-Serine + 0.310489 L-Alanine + 0.065235 GTP + 0.172124 L-Aspartate + 0.475006 Glycine + 0.37563 L-Lysine + 0.172124 L-Asparagine + 0.00729445 Sulfate + 0.224427 L-Arginine + 0.0401912 CTP + 0.063239 L-Tryptophan + 0.204457 L-Phenylalanine + 0.128855 L-Tyrosine + 0.0660919 L-Cysteine + 0.0051655 Tetrahydrofolate + 0.0051655 10-Formyltetrahydrofolate + 0.216819 L-Threonine + 0.403208 L-Leucine + 0.0142772 dATP + 0.0051655 Putrescine + 0.0950963 L-Histidine + 0.357086 L-Valine + 0.0051655 5-Methyltetrahydrofolate + 0.186864 L-Proline + 0.0277901 dGTP + 0.0051655 Spermidine + 0.0142772 TTP + 0.313818 L-Isoleucine + 0.0277901 dCTP + 0.0051655 Calomide + 0.00189232 Bactoprenyl diphosphate + 0.00729445 Co2+ + 0.0051655 Heme + 0.00729445 Mn2+ + 0.00729445 Zn2+ + 0.00729445 fe3 + 0.0051655 ACP + 0.00729445 Ca2+ + 0.00729445 Cu2+ + 0.00729445 Fe2+ + 0.00729445 K+ + 0.0051655 GSH + 0.00729445 Cl- + 0.00729445 Mg + 0.00868943 phosphatidylethanolamine dioctadecanoyl + 0.00189232 glycerol teichoic acid (n=45), linked, unsubstituted + 0.00189232 glycerol teichoic acid (n=45), linked, glucose substituted + 0.00189232 glycerol teichoic acid (n=45), linked, D-ala substituted + 0.00868943 Diisoheptadecanoylphosphatidylethanolamine + 0.00868943 Dianteisoheptadecanoylphosphatidylethanolamine + 0.00189232 Stearoyllipoteichoic acid (n=24), linked, unsubstituted + 0.00189232 Isoheptadecanoyllipoteichoic acid (n=24), linked, unsubstituted + 0.00189232 Anteisoheptadecanoyllipoteichoic acid (n=24), linked, unsubstituted + 0.0051655 Siroheme + 0.00868943 Phosphatidylglycerol dioctadecanoyl + 0.00868943 Stearoylcardiolipin (B. subtilis) + 0.00868943 Diisoheptadecanoylphosphatidylglycerol + 0.00868943 Isoheptadecanoylcardiolipin (B. subtilis) + 0.00868943 Dianteisoheptadecanoylphosphatidylglycerol + 0.00868943 Anteisoheptadecanoylcardiolipin (B. subtilis) + 0.00189232 tcam + 0.00189232 Peptidoglycan polymer (n subunits) + 0.00189232 Stearoyllipoteichoic acid (n=24), linked, glucose substituted + 0.00189232 Isoheptadecanoyllipoteichoic acid (n=24), linked, glucose substituted + 0.00189232 Anteisoheptadecanoyllipoteichoic acid (n=24), linked, glucose substituted + 0.00189232 Stearoyllipoteichoic acid (n=24), linked, N-acetyl-D-glucosamine + 0.00189232 Isoheptadecanoyllipoteichoic acid (n=24), linked, N-acetyl-D-glucosamine + 0.00189232 Anteisoheptadecanoyllipoteichoic acid (n=24), linked, N-acetyl-D-glucosamine + 0.00189232 Stearoyllipoteichoic acid (n=24), linked, D-alanine substituted + 0.00189232 Isoheptadecanoyllipoteichoic acid (n=24), linked, D-alanine substituted + 0.00189232 Anteisoheptadecanoyllipoteichoic acid (n=24), linked, D-alanine substituted → 0.285899 PPi + 41.2497 Phosphate + 41.257 H+ + 41.257 ADP + 0.0051655 Dimethylbenzimidazole + 0.00756929 Peptidoglycan polymer (n-1 subunits) + 0.0051655 apo-ACP + 0.0051655 Cobinamide + Biomass in the cytosol. Bacterial Gram-positive biomass reaction, no gene assigned.
- H2O [cytosol] + ATP [cytosol] + D-Glucose [extracellular space] → Phosphate [cytosol] + H+ [cytosol] + D-Glucose [cytosol] + ADP [cytosol]. D-Glucose-ABC transport (EC 7.5.2.-), encoded by KMAKEL_02360 or KMAKEL_05075 or KMAKEL_13095. MetaNetX MNXR100236.
- H2O [cytosol] + ATP [cytosol] + L-Aspartate [extracellular space] → Phosphate [cytosol] + H+ [cytosol] + ADP [cytosol] + L-Aspartate [cytosol]. ATP phosphohydrolase (polar-amino-acid-importing) (EC 3.6.3.21), encoded by KMAKEL_11285 or KMAKEL_12725. MetaNetX MNXR96103.
- L-Aspartate [extracellular space] + H+ [extracellular space] ⇌ H+ [cytosol] + L-Aspartate [cytosol]. Aspartate-H+ symport, encoded by KMAKEL_07130 or KMAKEL_10715.
- H2O [cytosol] + ATP [cytosol] + Sulfate [extracellular space] → Phosphate [cytosol] + H+ [cytosol] + ADP [cytosol] + Sulfate [cytosol]. sulfate-transporting ATPase (EC 3.6.3.25), encoded by KMAKEL_10770 or KMAKEL_10775 or KMAKEL_18135. MetaNetX MNXR104655.
- Sulfate [extracellular space] + 2 H+ [extracellular space] ⇌ 2 H+ [cytosol] + Sulfate [cytosol]. sulfate transport in via proton symport (EC 2.A.53.-.-), encoded by KMAKEL_18360.
- Sulfate [extracellular space] + 2 Na+ [extracellular space] ⇌ Sulfate [cytosol] + 2 Na+ [cytosol]. sulfate transport via sodium symport, encoded by KMAKEL_18360.
- H2O [cytosol] + ATP [cytosol] + Urea [extracellular space] → Phosphate [cytosol] + H+ [cytosol] + ADP [cytosol] + Urea [cytosol]. Urea-ABC transport, no gene assigned.
- Urea [extracellular space] ⇌ Urea [cytosol]. Urea transport via facilitate diffusion, no gene assigned. MetaNetX MNXR105156.
- H2O [cytosol] + ATP [cytosol] + Choline [extracellular space] → Phosphate [cytosol] + H+ [cytosol] + ADP [cytosol] + Choline [cytosol]. choline transport via ABC system, encoded by KMAKEL_05075 or KMAKEL_10785 or KMAKEL_13145.
- H2O [cytosol] + ATP [cytosol] + L-Leucine [extracellular space] → Phosphate [cytosol] + H+ [cytosol] + ADP [cytosol] + L-Leucine [cytosol]. nonpolar-amino-acid-transporting ATPase (EC 3.6.3.22), encoded by KMAKEL_12990. MetaNetX MNXR101054.
- H2O [cytosol] + ATP [cytosol] + Galactose [extracellular space] → Phosphate [cytosol] + H+ [cytosol] + ADP [cytosol] + Galactose [cytosol]. D-galactose transport via ABC system, encoded by KMAKEL_05075 or KMAKEL_13095. MetaNetX MNXR100023.
- H2O [cytosol] + ATP [cytosol] + Putrescine [extracellular space] → Phosphate [cytosol] + H+ [cytosol] + ADP [cytosol] + Putrescine [cytosol]. putrescine transport via ABC system (EC 3.6.3.31), encoded by KMAKEL_18135 or KMAKEL_18150. MetaNetX MNXR103338.
- H2O [cytosol] + ATP [cytosol] + L-Histidine [extracellular space] → Phosphate [cytosol] + H+ [cytosol] + ADP [cytosol] + L-Histidine [cytosol]. ATP phosphohydrolase (polar-amino-acid-importing) (EC 3.6.3.21), encoded by KMAKEL_11280 or KMAKEL_11285 or KMAKEL_12725 or KMAKEL_12990 or KMAKEL_14795 or KMAKEL_18135. MetaNetX MNXR100644.
- H2O [cytosol] + ATP [cytosol] + L-Proline [extracellular space] → Phosphate [cytosol] + H+ [cytosol] + ADP [cytosol] + L-Proline [cytosol]. nonpolar-amino-acid-transporting ATPase (EC 3.6.3.22), encoded by KMAKEL_11285 or KMAKEL_11800 or KMAKEL_12725 or KMAKEL_12990 or KMAKEL_18135 or KMAKEL_18150. MetaNetX MNXR103210.
- L-Proline [extracellular space] + Na+ [extracellular space] ⇌ L-Proline [cytosol] + Na+ [cytosol]. Na+/Proline-L symporter, encoded by KMAKEL_01485. MetaNetX MNXR103197.
- L-Proline [extracellular space] + H+ [extracellular space] ⇌ H+ [cytosol] + L-Proline [cytosol]. L-proline transport in via proton symport, encoded by KMAKEL_01485. MetaNetX MNXR103211.
- H+ [extracellular space] + L-Proline [periplasm] ⇌ H+ [cytosol] + L-Proline [cytosol]. transport of l-proline [extraorganism-cytosol](secondary symport), encoded by KMAKEL_01485.
- H2O [cytosol] + ATP [cytosol] + Xylose [extracellular space] → Phosphate [cytosol] + H+ [cytosol] + ADP [cytosol] + Xylose [cytosol]. D-xylose transport via ABC system, encoded by KMAKEL_02360 or KMAKEL_05075 or KMAKEL_11460 or KMAKEL_13095 or KMAKEL_18135.
- Xylose [extracellular space] + H+ [extracellular space] ⇌ H+ [cytosol] + Xylose [cytosol]. D-xylose transport in via proton symport, encoded by KMAKEL_12000.
- H2O [cytosol] + ATP [cytosol] + L-Valine [extracellular space] → Phosphate [cytosol] + H+ [cytosol] + ADP [cytosol] + L-Valine [cytosol]. nonpolar-amino-acid-transporting ATPase (EC 3.6.3.22), encoded by KMAKEL_11285 or KMAKEL_12725 or KMAKEL_12990. MetaNetX MNXR105187.
- H2O [cytosol] + ATP [cytosol] + Nitrate [extracellular space] → Phosphate [cytosol] + H+ [cytosol] + ADP [cytosol] + Nitrate [cytosol]. nitrate-transporting ATPase (EC 3.6.3.26, 7.3.2.e), encoded by KMAKEL_05450 or KMAKEL_08470. MetaNetX MNXR101991.
- H2O [cytosol] + ATP [cytosol] + Taurine [extracellular space] → Phosphate [cytosol] + H+ [cytosol] + ADP [cytosol] + Taurine [cytosol]. ATP phosphohydrolase (taurine-importing) (EC 3.6.3.36, 3.A.1.17.-), encoded by KMAKEL_08470. MetaNetX MNXR104732.
- Taurine [extracellular space] + H+ [extracellular space] ⇌ H+ [cytosol] + Taurine [cytosol]. Taurine transport via proton symport, encoded by KMAKEL_10620.
- H2O [cytosol] + ATP [cytosol] + L-Arabinose [extracellular space] → Phosphate [cytosol] + H+ [cytosol] + ADP [cytosol] + L-Arabinose [cytosol]. L-arabinose transport via ABC system, encoded by KMAKEL_05075 or KMAKEL_11460 or KMAKEL_13095 or KMAKEL_18135.
- H2O [cytosol] + ATP [cytosol] + Spermidine [extracellular space] → Phosphate [cytosol] + H+ [cytosol] + ADP [cytosol] + Spermidine [cytosol]. spermidine transport via ABC system (EC 3.6.3.31), encoded by KMAKEL_18135 or KMAKEL_18150. MetaNetX MNXR104494.
- H2O [cytosol] + ATP [cytosol] + H2S2O3 [extracellular space] → Phosphate [cytosol] + H+ [cytosol] + ADP [cytosol] + H2S2O3 [cytosol]. thiosulfate transport via ABC system (EC 3.6.3.25, 7.3.2.d), encoded by KMAKEL_10770 or KMAKEL_10775. MetaNetX MNXR104964.
- H2O [cytosol] + ATP [cytosol] + Thiamin [extracellular space] → Phosphate [cytosol] + H+ [cytosol] + ADP [cytosol] + Thiamin [cytosol]. thiamine transport via ABC system (EC 7.6.2.p), encoded by KMAKEL_00370 or KMAKEL_02205 or KMAKEL_08470 or KMAKEL_18135. MetaNetX MNXR104827.
- Thiamin [extracellular space] + H+ [extracellular space] ⇌ H+ [cytosol] + Thiamin [cytosol]. Thiamine transporter, encoded by KMAKEL_15260.
- H2O [cytosol] + ATP [cytosol] + L-Isoleucine [extracellular space] → Phosphate [cytosol] + H+ [cytosol] + ADP [cytosol] + L-Isoleucine [cytosol]. nonpolar-amino-acid-transporting ATPase (EC 3.6.3.22), encoded by KMAKEL_12990. MetaNetX MNXR100821.
- H2O [cytosol] + ATP [cytosol] + BET [extracellular space] → Phosphate [cytosol] + H+ [cytosol] + ADP [cytosol] + BET [cytosol]. Glycine betaine transport via ABC system (EC 3.A.1.12.-), encoded by KMAKEL_10785 or KMAKEL_11800 or KMAKEL_18135 or KMAKEL_18150. MetaNetX MNXR100314.
- H2O [cytosol] + ATP [cytosol] + Vitamin B12 [extracellular space] → Phosphate [cytosol] + H+ [cytosol] + ADP [cytosol] + Vitamin B12 [cytosol]. Vitamin ABC transport, encoded by KMAKEL_04605.
- H+ [extracellular space] + Cytidine [extracellular space] ⇌ H+ [cytosol] + Cytidine [cytosol]. Transport of cytidine, extracellular, encoded by KMAKEL_03555. MetaNetX MNXR97044.
- Cytidine [extracellular space] + Na+ [extracellular space] ⇌ Cytidine [cytosol] + Na+ [cytosol]. cytidine transport in via sodium symport, encoded by KMAKEL_03555.
- H+ [extracellular space] + XAN [extracellular space] ⇌ H+ [cytosol] + XAN [cytosol]. Xanthine ion-coupled transport (EC 2.A.40.-.-), encoded by KMAKEL_03645 or KMAKEL_05620. MetaNetX MNXR105227.
- H+ [extracellular space] + XAN [periplasm] ⇌ H+ [cytosol] + XAN [cytosol]. transport of xanthine [extraorganism-cytosol](secondary symport), encoded by KMAKEL_03645 or KMAKEL_05620.
- H+ [extracellular space] + Guanosine [extracellular space] ⇌ H+ [cytosol] + Guanosine [cytosol]. Guanosine ion-coupled transport, encoded by KMAKEL_05620.
- H+ [extracellular space] + Guanosine [periplasm] ⇌ H+ [cytosol] + Guanosine [cytosol]. transport of guanosine [extraorganism-cytosol](secondary symport), encoded by KMAKEL_05620.
- L-Malate [extracellular space] + 2 Na+ [extracellular space] ⇌ L-Malate [cytosol] + 2 Na+ [cytosol]. Na+/malate symporter, encoded by KMAKEL_01410 or KMAKEL_07130 or KMAKEL_10665 or KMAKEL_10715.
- 2 H+ [extracellular space] + L-Malate [extracellular space] ⇌ 2 H+ [cytosol] + L-Malate [cytosol]. Maltose permease MAL31 (EC 2.A.56.-.-), encoded by KMAKEL_01410 or KMAKEL_07130 or KMAKEL_10665 or KMAKEL_10715.
- H+ [extracellular space] + L-Malate [periplasm] ⇌ H+ [cytosol] + L-Malate [cytosol]. transport of malate [extraorganism-cytosol](secondary symport) TDT family, encoded by KMAKEL_01410 or KMAKEL_07130 or KMAKEL_10665 or KMAKEL_10715.
- Phosphate [extracellular space] + 2 Na+ [extracellular space] ⇌ Phosphate [cytosol] + 2 Na+ [cytosol]. phosphate Na+ symporter, no gene assigned.
- 3 H+ [extracellular space] + Citrate [extracellular space] ⇌ 3 H+ [cytosol] + Citrate [cytosol]. Transport of citrate, extracellular (EC 2.A.1.6.-), encoded by KMAKEL_00460 or KMAKEL_15260.
- H+ [extracellular space] + Citrate [periplasm] ⇌ H+ [cytosol] + Citrate [cytosol]. transport of citrate [extraorganism-cytosol](secondary symport), encoded by KMAKEL_00460 or KMAKEL_15260.
- Na+ [extracellular space] + L-Alanine [extracellular space] ⇌ L-Alanine [cytosol] + Na+ [cytosol]. Alanine-Sodium symporter, encoded by KMAKEL_02270 or KMAKEL_17855. MetaNetX MNXR95692.
- H+ [extracellular space] + L-Alanine [extracellular space] ⇌ H+ [cytosol] + L-Alanine [cytosol]. L-alanine transport in via proton symport, encoded by KMAKEL_02270 or KMAKEL_17855. MetaNetX MNXR95704.
- H2O [cytosol] + ATP [cytosol] + BIOT [extracellular space] → Phosphate [cytosol] + H+ [cytosol] + ADP [cytosol] + BIOT [cytosol]. Biotin ABC transporter, encoded by KMAKEL_04815.
- Phosphoenolpyruvate [cytosol] + D-Glucose [extracellular space] → Pyruvate [cytosol] + D-glucose-6-phosphate [cytosol]. D-glucose transport via PEP:Pyr PTS, encoded by KMAKEL_18645.
- Phosphate [extracellular space] + 2 H+ [extracellular space] ⇌ Phosphate [cytosol] + 2 H+ [cytosol]. Inorganic phosphate transporter (EC 2.A.20.-.-), no gene assigned. MetaNetX MNXR102872.
- H+ [extracellular space] + Inosine [extracellular space] ⇌ H+ [cytosol] + Inosine [cytosol]. INSt2r, encoded by KMAKEL_11460. MetaNetX MNXR100850.
- H+ [extracellular space] + Inosine [periplasm] ⇌ H+ [cytosol] + Inosine [cytosol]. transport of inosine [extraorganism-cytosol](secondary symport), encoded by KMAKEL_11460.
- H+ [extracellular space] + Adenosine [extracellular space] ⇌ H+ [cytosol] + Adenosine [cytosol]. ADNt2r, encoded by KMAKEL_11460. MetaNetX MNXR95461.
- H+ [extracellular space] + Adenosine [periplasm] ⇌ H+ [cytosol] + Adenosine [cytosol]. transport of adenosine [extraorganism-cytosol](secondary symport), encoded by KMAKEL_11460.
- NH3 [extracellular space] ⇌ NH3 [cytosol]. Ammonia transport via diffusion, encoded by KMAKEL_01195. MetaNetX MNXR101950.
- H+ [extracellular space] + Acetate [extracellular space] ⇌ H+ [cytosol] + Acetate [cytosol]. acetate reversible transport via proton symport (EC 2.A.1.13.-), encoded by KMAKEL_07130 or KMAKEL_10665. MetaNetX MNXR95429.
- Na+ [extracellular space] + Acetate [extracellular space] ⇌ Acetate [cytosol] + Na+ [cytosol]. Na+/Acetate symport (periplasm), encoded by KMAKEL_07130 or KMAKEL_10665.
- Phosphoenolpyruvate [cytosol] + CELB [extracellular space] → Pyruvate [cytosol] + cellobiose 6-phoshate [cytosol]. cellobiose transport via PEP:Pyr PTS, encoded by KMAKEL_00045 or KMAKEL_11105.
- Phosphoenolpyruvate [cytosol] + D-Fructose [extracellular space] → Pyruvate [cytosol] + D-fructose-1-phosphate [cytosol]. D-fructose transport via PEP:Pyr PTS, encoded by KMAKEL_07795 or KMAKEL_17355 or KMAKEL_17865.
- Phosphoenolpyruvate [cytosol] + GLUM [extracellular space] → Pyruvate [cytosol] + D-Glucosamine phosphate [cytosol]. D-glucosamine transport via PEP:Pyr PTS, encoded by KMAKEL_00045 or KMAKEL_07795 or KMAKEL_18645.
- H+ [extracellular space] + GLCN [extracellular space] ⇌ H+ [cytosol] + GLCN [cytosol]. D-gluconate transport via proton symport, reversible, encoded by KMAKEL_10620. MetaNetX MNXR100209.
- Glycine [extracellular space] + H+ [extracellular space] ⇌ H+ [cytosol] + Glycine [cytosol]. glycine transport in/out via proton symport (EC 2.A.3.1.-), encoded by KMAKEL_02270 or KMAKEL_17855. MetaNetX MNXR100368.
- Glycine [extracellular space] + Na+ [extracellular space] ⇌ Glycine [cytosol] + Na+ [cytosol]. glycine transport in via sodium symport (periplasm), encoded by KMAKEL_02270 or KMAKEL_17855.
- H+ [cytosol] + K+ [extracellular space] ⇌ H+ [extracellular space] + K+ [cytosol]. potassium irreversible transport via proton symporter (EC 2.A.37.-.-), encoded by KMAKEL_00665 or KMAKEL_10665 or KMAKEL_10715 or KMAKEL_15355. MetaNetX MNXR100951.
- Phosphoenolpyruvate [cytosol] + Maltose [extracellular space] → Pyruvate [cytosol] + maltose-6-phosphate [cytosol]. maltose transport via PEP:Pyr PTS, encoded by KMAKEL_18645.
- Phosphoenolpyruvate [cytosol] + D-Mannose [extracellular space] → Pyruvate [cytosol] + D-mannose-6-phosphate [cytosol]. D-mannose transport via PEP:Pyr PTS, encoded by KMAKEL_07795.
- Phosphoenolpyruvate [cytosol] + D-Mannitol [extracellular space] → Pyruvate [cytosol] + D-mannitol-1-phosphate [cytosol]. mannitol transport via PEP:Pyr PTS, encoded by KMAKEL_17865.
- H2O [cytosol] + ATP [cytosol] + Na+ [cytosol] → Phosphate [cytosol] + H+ [cytosol] + ADP [cytosol] + Na+ [extracellular space]. Na(+)-transporting ATPase (EC 3.6.3.7, 7.2.2.1, 7.2.2.3), encoded by KMAKEL_06600 or KMAKEL_08975 or KMAKEL_09005 or KMAKEL_10770 or KMAKEL_11590 or KMAKEL_15690 or KMAKEL_16040 or KMAKEL_18135 or KMAKEL_21525 or KMAKEL_21530. MetaNetX MNXR101802.
- H+ [extracellular space] + Propionate [extracellular space] ⇌ H+ [cytosol] + Propionate [cytosol]. propionate transp or t in via proton symp or t (EC 2.A.20.-.-), encoded by KMAKEL_11900.
- Na+ [extracellular space] + Propionate [extracellular space] ⇌ Na+ [cytosol] + Propionate [cytosol]. Na+/Propionate symporter (periplasm), encoded by KMAKEL_11900.
- H+ [extracellular space] + L-Rhamnose [extracellular space] ⇌ H+ [cytosol] + L-Rhamnose [cytosol]. L-rhamnose transport via proton symport, encoded by KMAKEL_11810. MetaNetX MNXR104041.
- Phosphoenolpyruvate [cytosol] + Salicin [extracellular space] → Pyruvate [cytosol] + Salicin-6P [cytosol]. salicin transport via PEP:Pyr PTS, encoded by KMAKEL_11105.
- Phosphoenolpyruvate [cytosol] + Sucrose [extracellular space] → Pyruvate [cytosol] + 6-Phosphosucrose [cytosol]. sucrose transport via PEP:Pyr PTS, encoded by KMAKEL_07795.
- H+ [extracellular space] + L-Tryptophan [extracellular space] ⇌ H+ [cytosol] + L-Tryptophan [cytosol]. L-tryptophan transport in via proton symport (EC 2.A.3.1.-), encoded by KMAKEL_01965. MetaNetX MNXR104950.
- H+ [extracellular space] + Xanthosine [extracellular space] ⇌ H+ [cytosol] + Xanthosine [cytosol]. Xanthosine transport via proton symport, encoded by KMAKEL_11460. MetaNetX MNXR105246.
- H+ [extracellular space] + Butyrate [extracellular space] ⇌ H+ [cytosol] + Butyrate [cytosol]. Butyrate transport via proton symport, reversible, encoded by KMAKEL_11900.
- H+ [extracellular space] + L-Fucose [extracellular space] ⇌ H+ [cytosol] + L-Fucose [cytosol]. L-fucose transport via proton symport, encoded by KMAKEL_13095.
- H2O [cytosol] + ATP [cytosol] + L-Alanine [extracellular space] → Phosphate [cytosol] + H+ [cytosol] + ADP [cytosol] + L-Alanine [cytosol]. L-alanine transport via ABC system (periplasm) (EC 3.6.3.22), encoded by KMAKEL_10575 or KMAKEL_11285 or KMAKEL_11810 or KMAKEL_12725 or KMAKEL_12990.
- H+ [cytosol] + 2 Cl- [extracellular space] ⇌ H+ [extracellular space] + 2 Cl- [cytosol]. Chloride/proton antiport, encoded by KMAKEL_00460 or KMAKEL_00750 or KMAKEL_12005 or KMAKEL_15260 or KMAKEL_18360. MetaNetX MNXR96796.
- H+ [extracellular space] + Cyanate [extracellular space] ⇌ H+ [cytosol] + Cyanate [cytosol]. Cyanate transport via proton symport (periplasm), encoded by KMAKEL_08470.
- H+ [extracellular space] + Deoxyguanosine [extracellular space] ⇌ H+ [cytosol] + Deoxyguanosine [cytosol]. deoxyguanosine transport in via proton symport (periplasm), encoded by KMAKEL_11460.
- Phosphoenolpyruvate [cytosol] + D-Fructose [extracellular space] → Pyruvate [cytosol] + D-fructose-6-phosphate [cytosol]. Fructose transport via PEP:Pyr PTS (f6p generating) (periplasm), encoded by KMAKEL_07795 or KMAKEL_17355 or KMAKEL_17865.
- H+ [extracellular space] + D-Galactonate [extracellular space] ⇌ H+ [cytosol] + D-Galactonate [cytosol]. D-galactonate transport via proton symport (periplasm), encoded by KMAKEL_10620. MetaNetX MNXR99960.
- H2O [cytosol] + ATP [cytosol] + Hg2+ [cytosol] → Phosphate [cytosol] + H+ [cytosol] + ADP [cytosol] + Hg2+ [extracellular space]. Mercury (Hg+2) ABC transporter (periplasm), encoded by KMAKEL_16875.
- H2O [cytosol] + ATP [cytosol] + K+ [extracellular space] → Phosphate [cytosol] + H+ [cytosol] + ADP [cytosol] + K+ [cytosol]. K(+)-importing ATPase (EC 3.6.3.10, 3.6.3.12, 7.2.2.d), encoded by KMAKEL_08975 or KMAKEL_15690 or KMAKEL_16040. MetaNetX MNXR100657.
- H2O [cytosol] + ATP [cytosol] + Maltotetraose [extracellular space] → Phosphate [cytosol] + H+ [cytosol] + ADP [cytosol] + Maltotetraose [cytosol]. maltotetraose transport via ABC system (periplasm) (EC 3.6.3.18, 7.5.2.1), encoded by KMAKEL_05075. MetaNetX MNXR101360.
- H2O [cytosol] + ATP [cytosol] + Mg [extracellular space] → Phosphate [cytosol] + H+ [cytosol] + ADP [cytosol] + Mg [cytosol]. Mg2+-importing ATPase (EC 3.6.3.2, 7.2.2.m), encoded by KMAKEL_16040. MetaNetX MNXR101505.
- Maltose [extracellular space] + H+ [extracellular space] ⇌ H+ [cytosol] + Maltose [cytosol]. maltose transport in via proton symport, encoded by KMAKEL_05075 or KMAKEL_12040 or KMAKEL_13625 or KMAKEL_18135. MetaNetX MNXR101365.
- H2O [cytosol] + ATP [cytosol] + Pb [cytosol] → Phosphate [cytosol] + H+ [cytosol] + ADP [cytosol] + Pb [extracellular space]. Lead (Pb+2) ABC transporter, encoded by KMAKEL_13390 or KMAKEL_16875.
- H2O [cytosol] + ATP [cytosol] + K+ [extracellular space] → Phosphate [cytosol] + ADP [cytosol] + H+ [extracellular space] + K+ [cytosol]. H+/K+ gastric/non-gastric P-ATPase and ABC ATPase, encoded by KMAKEL_08975 or KMAKEL_15690 or KMAKEL_16040. MetaNetX MNXR100657.
- H2O [cytosol] + ATP [cytosol] + Na+ [cytosol] + K+ [extracellular space] → Phosphate [cytosol] + H+ [cytosol] + ADP [cytosol] + Na+ [extracellular space] + K+ [cytosol]. Na+/K+-exchanging ATPase, encoded by KMAKEL_08975 or KMAKEL_15690 or KMAKEL_16040.
- Na+ [extracellular space] + K+ [cytosol] ⇌ Na+ [cytosol] + K+ [extracellular space]. potassium sodium antiporter, encoded by KMAKEL_00665 or KMAKEL_10665 or KMAKEL_10715 or KMAKEL_15355. MetaNetX MNXR101907.